Sphingolipid metabolism in Yarrowia lipolytica
Subsystem of v4.1.2 (Halion1/dFBA-Y.lipo), a genome-scale metabolic model of Yarrowia lipolytica. It holds 80 reactions and 10 genes.

1. IPS phospholipase C (y000596), EC 3.1.4.-
   H2O + mannosylinositol phosphorylceramide A (C24) -> ceramide-1 (C24) + mannose-1D-myo-inositol 1-phosphate  (endoplasmic reticulum)
   Genes: YALI0D18458g
   Evidence: PMID 11006294, 18296751
   Note: Reaction included due to orthology and bidirectional BLAST with S. cerevisiae gene, added by getModelFromHomology

2. ceramide-1 hydroxylase (24C) (y000259), EC 1.-.-.-
   ceramide-1 (C24) + H+ + NADPH + oxygen -> ceramide-2 (C24) + H2O + NADP(+)  (endoplasmic reticulum)
   Genes: YALI0E17347g
   Evidence: PMID 18296751, 9368039
   Note: Reaction included due to orthology and bidirectional BLAST with S. cerevisiae gene, added by getModelFromHomology

3. dihydroceramidase (y000342), EC 3.5.1.-
   ceramide-2 (C24) -> lignoceric acid + phytosphingosine  (endoplasmic reticulum)
   Genes: YALI0D20262g
   Evidence: PMID 10900202, 18296751
   Note: Reaction included due to orthology and bidirectional BLAST with S. cerevisiae gene, added by getModelFromHomology

4. dihydroceramidase (y000340), EC 3.5.1.-
   lignoceric acid + sphinganine <-> ceramide-1 (C24)  (endoplasmic reticulum)
   Genes: YALI0D20262g
   Evidence: PMID 10900202, 18296751
   Note: Reaction included due to orthology and bidirectional BLAST with S. cerevisiae gene, added by getModelFromHomology

5. phytoceramidase (y000919), EC 3.5.1.-
   lignoceric acid + phytosphingosine -> ceramide-2 (C24)  (endoplasmic reticulum)
   Genes: YALI0D20262g
   Evidence: PMID 10702247, 18296751
   Note: Reaction included due to orthology and bidirectional BLAST with S. cerevisiae gene, added by getModelFromHomology

6. ceramide-2 synthase (24C) (y000265), EC 2.3.1.24
   phytosphingosine + tetracosanoyl-CoA -> ceramide-2 (C24) + CoA + H+  (endoplasmic reticulum)
   Genes: YALI0F06424g
   Evidence: PMID 11387200, 15692566, 18296751
   Note: Reaction included due to orthology and bidirectional BLAST with S. cerevisiae gene, added by getModelFromHomology, manual curated grRules

7. ceramide-2 synthase (26C) (y000266), EC 2.3.1.24
   hexacosanoyl-CoA + phytosphingosine -> ceramide-2 (C26) + CoA + H+  (endoplasmic reticulum)
   Genes: YALI0F06424g
   Evidence: PMID 11387200, 15692566, 18296751
   Note: Reaction included due to orthology and bidirectional BLAST with S. cerevisiae gene, added by getModelFromHomology, manual curated grRules

8. dihydroceramidase (y000343), EC 3.5.1.-
   ceramide-2 (C26) -> cerotic acid + phytosphingosine  (endoplasmic reticulum)
   Genes: YALI0D20262g
   Evidence: PMID 10900202, 18296751
   Note: Reaction included due to orthology and bidirectional BLAST with S. cerevisiae gene, added by getModelFromHomology

9. dihydroceramidase (y000341), EC 3.5.1.-
   cerotic acid + sphinganine <-> ceramide-1 (C26)  (endoplasmic reticulum)
   Genes: YALI0D20262g
   Evidence: PMID 10900202, 18296751
   Note: Reaction included due to orthology and bidirectional BLAST with S. cerevisiae gene, added by getModelFromHomology

10. ceramide-1 hydroxylase (26C) (y000261), EC 1.-.-.-
   ceramide-1 (C26) + H+ + NADPH + oxygen -> ceramide-2 (C26) + H2O + NADP(+)  (endoplasmic reticulum)
   Genes: YALI0E17347g
   Evidence: PMID 18296751, 9368039
   Note: Reaction included due to orthology and bidirectional BLAST with S. cerevisiae gene, added by getModelFromHomology

11. sphingolipid long chain base kinase (phytosphingosine) (y001006), EC 2.7.1.91
   ATP + phytosphingosine -> ADP + H+ + phytosphingosine 1-phosphate  (endoplasmic reticulum)
   Genes: YALI0B11154g
   Evidence: PMID 18296751, 9677363
   Note: Reaction included due to orthology with S. cerevisiae gene, added by getModelFromHomology

12. Phytosphingosine phosphate lyase (y000921), EC 4.1.2.27
   phytosphingosine 1-phosphate -> 2-hydroxyhexadecanal + O-phosphoethanolamine  (endoplasmic reticulum)
   Genes: YALI0E28237g
   Evidence: PMID 18296751, 9334171
   Note: Reaction included due to orthology and bidirectional BLAST with S. cerevisiae gene, added by getModelFromHomology

13. sphingoid base-phosphate phosphatase (phytosphingosine 1-phosphate) (y001004), EC 3.1.3.-
   H2O + phytosphingosine 1-phosphate -> phosphate + phytosphingosine  (endoplasmic reticulum)
   Genes: YALI0E21197g
   Evidence: PMID 18296751, 9353337, 9419344
   Note: Reaction included due to orthology with S. cerevisiae gene, added by getModelFromHomology

14. IPS phospholipase C (y000597), EC 3.1.4.-
   H2O + mannosylinositol phosphorylceramide A (C26) -> ceramide-1 (C26) + mannose-1D-myo-inositol 1-phosphate  (endoplasmic reticulum)
   Genes: YALI0D18458g
   Evidence: PMID 11006294, 18296751
   Note: Reaction included due to orthology and bidirectional BLAST with S. cerevisiae gene, added by getModelFromHomology

15. IPS phospholipase C (y000598), EC 3.1.4.-
   H2O + mannosylinositol phosphorylceramide B' (C24) -> ceramide-2' (C24) + mannose-1D-myo-inositol 1-phosphate  (endoplasmic reticulum)
   Genes: YALI0D18458g
   Evidence: PMID 11006294, 18296751
   Note: Reaction included due to orthology and bidirectional BLAST with S. cerevisiae gene, added by getModelFromHomology

16. IPS phospholipase C (y000599), EC 3.1.4.-
   H2O + mannosylinositol phosphorylceramide B' (C26) -> ceramide-2' (C26) + mannose-1D-myo-inositol 1-phosphate  (endoplasmic reticulum)
   Genes: YALI0D18458g
   Evidence: PMID 11006294, 18296751
   Note: Reaction included due to orthology and bidirectional BLAST with S. cerevisiae gene, added by getModelFromHomology

17. IPS phospholipase C (y000600), EC 3.1.4.-
   H2O + mannosylinositol phosphorylceramide B (C24) -> ceramide-2 (C24) + mannose-1D-myo-inositol 1-phosphate  (endoplasmic reticulum)
   Genes: YALI0D18458g
   Evidence: PMID 11006294, 18296751
   Note: Reaction included due to orthology and bidirectional BLAST with S. cerevisiae gene, added by getModelFromHomology

18. IPS phospholipase C (y000601), EC 3.1.4.-
   H2O + mannosylinositol phosphorylceramide B (C26) -> ceramide-2 (C26) + mannose-1D-myo-inositol 1-phosphate  (endoplasmic reticulum)
   Genes: YALI0D18458g
   Evidence: PMID 11006294, 18296751
   Note: Reaction included due to orthology and bidirectional BLAST with S. cerevisiae gene, added by getModelFromHomology

19. IPS phospholipase C (y000602), EC 3.1.4.-
   H2O + mannosylinositol phosphorylceramide C (C24) -> ceramide-3 (C24) + mannose-1D-myo-inositol 1-phosphate  (endoplasmic reticulum)
   Genes: YALI0D18458g
   Evidence: PMID 11006294, 18296751
   Note: Reaction included due to orthology and bidirectional BLAST with S. cerevisiae gene, added by getModelFromHomology

20. IPS phospholipase C (y000603), EC 3.1.4.-
   H2O + mannosylinositol phosphorylceramide C (C26) -> ceramide-3 (C26) + mannose-1D-myo-inositol 1-phosphate  (endoplasmic reticulum)
   Genes: YALI0D18458g
   Evidence: PMID 11006294, 18296751
   Note: Reaction included due to orthology and bidirectional BLAST with S. cerevisiae gene, added by getModelFromHomology

21. IPS phospholipase C (y000604), EC 3.1.4.-
   H2O + mannosylinositol phosphorylceramide D (C24) -> ceramide-4 (C24) + mannose-1D-myo-inositol 1-phosphate  (endoplasmic reticulum)
   Genes: YALI0D18458g
   Evidence: PMID 11006294, 18296751
   Note: Reaction included due to orthology and bidirectional BLAST with S. cerevisiae gene, added by getModelFromHomology

22. IPS phospholipase C (y000605), EC 3.1.4.-
   H2O + mannosylinositol phosphorylceramide D (C26) -> ceramide-4 (C26) + mannose-1D-myo-inositol 1-phosphate  (endoplasmic reticulum)
   Genes: YALI0D18458g
   Evidence: PMID 11006294, 18296751
   Note: Reaction included due to orthology and bidirectional BLAST with S. cerevisiae gene, added by getModelFromHomology

23. IPS phospholipase C (y000606), EC 3.1.4.-
   H2O + inositol phosphomannosylinositol phosphoceramide A (C24) -> ceramide-1 (C24) + mannose-(1D-myo-inositol 1-phosphate)2  (endoplasmic reticulum)
   Genes: YALI0D18458g
   Evidence: PMID 11006294, 18296751
   Note: Reaction included due to orthology and bidirectional BLAST with S. cerevisiae gene, added by getModelFromHomology

24. IPS phospholipase C (y000607), EC 3.1.4.-
   H2O + inositol phosphomannosylinositol phosphoceramide A (C26) -> ceramide-1 (C26) + mannose-(1D-myo-inositol 1-phosphate)2  (endoplasmic reticulum)
   Genes: YALI0D18458g
   Evidence: PMID 11006294, 18296751
   Note: Reaction included due to orthology and bidirectional BLAST with S. cerevisiae gene, added by getModelFromHomology

25. IPS phospholipase C (y000608), EC 3.1.4.-
   H2O + inositol phosphomannosylinositol phosphoceramide B' (C24) -> ceramide-2' (C24) + mannose-(1D-myo-inositol 1-phosphate)2  (endoplasmic reticulum)
   Genes: YALI0D18458g
   Evidence: PMID 11006294, 18296751
   Note: Reaction included due to orthology and bidirectional BLAST with S. cerevisiae gene, added by getModelFromHomology

26. IPS phospholipase C (y000609), EC 3.1.4.-
   H2O + inositol phosphomannosylinositol phosphoceramide B' (C26) -> ceramide-2' (C26) + mannose-(1D-myo-inositol 1-phosphate)2  (endoplasmic reticulum)
   Genes: YALI0D18458g
   Evidence: PMID 11006294, 18296751
   Note: Reaction included due to orthology and bidirectional BLAST with S. cerevisiae gene, added by getModelFromHomology

27. IPS phospholipase C (y000610), EC 3.1.4.-
   H2O + inositol phosphomannosylinositol phosphoceramide B (C24) -> ceramide-2 (C24) + mannose-(1D-myo-inositol 1-phosphate)2  (endoplasmic reticulum)
   Genes: YALI0D18458g
   Evidence: PMID 11006294, 18296751
   Note: Reaction included due to orthology and bidirectional BLAST with S. cerevisiae gene, added by getModelFromHomology

28. IPS phospholipase C (y000611), EC 3.1.4.-
   H2O + inositol phosphomannosylinositol phosphoceramide B (C26) -> ceramide-2 (C26) + mannose-(1D-myo-inositol 1-phosphate)2  (endoplasmic reticulum)
   Genes: YALI0D18458g
   Evidence: PMID 11006294, 18296751
   Note: Reaction included due to orthology and bidirectional BLAST with S. cerevisiae gene, added by getModelFromHomology

29. IPS phospholipase C (y000612), EC 3.1.4.-
   H2O + inositol phosphomannosylinositol phosphoceramide C (C24) -> ceramide-3 (C24) + mannose-(1D-myo-inositol 1-phosphate)2  (endoplasmic reticulum)
   Genes: YALI0D18458g
   Evidence: PMID 11006294, 18296751
   Note: Reaction included due to orthology and bidirectional BLAST with S. cerevisiae gene, added by getModelFromHomology

30. IPS phospholipase C (y000613), EC 3.1.4.-
   H2O + inositol phosphomannosylinositol phosphoceramide C (C26) -> ceramide-3 (C26) + mannose-(1D-myo-inositol 1-phosphate)2  (endoplasmic reticulum)
   Genes: YALI0D18458g
   Evidence: PMID 11006294, 18296751
   Note: Reaction included due to orthology and bidirectional BLAST with S. cerevisiae gene, added by getModelFromHomology

31. IPS phospholipase C (y000614), EC 3.1.4.-
   H2O + inositol phosphomannosylinositol phosphoceramide D (C24) -> ceramide-4 (C24) + mannose-(1D-myo-inositol 1-phosphate)2  (endoplasmic reticulum)
   Genes: YALI0D18458g
   Evidence: PMID 11006294, 18296751
   Note: Reaction included due to orthology and bidirectional BLAST with S. cerevisiae gene, added by getModelFromHomology

32. IPS phospholipase C (y000615), EC 3.1.4.-
   H2O + inositol phosphomannosylinositol phosphoceramide D (C26) -> ceramide-4 (C26) + mannose-(1D-myo-inositol 1-phosphate)2  (endoplasmic reticulum)
   Genes: YALI0D18458g
   Evidence: PMID 11006294, 18296751
   Note: Reaction included due to orthology and bidirectional BLAST with S. cerevisiae gene, added by getModelFromHomology

33. IPS phospholipase C (y000616), EC 3.1.4.-
   H2O + inositol-P-ceramide A (C24) -> 1D-myo-inositol 3-phosphate + ceramide-1 (C24)  (mitochondrion)
   Genes: YALI0D18458g
   Evidence: PMID 17880915, 18296751
   Note: Reaction included due to orthology and bidirectional BLAST with S. cerevisiae gene, added by getModelFromHomology

34. IPS phospholipase C (y000617), EC 3.1.4.-
   H2O + inositol-P-ceramide A (C26) -> 1D-myo-inositol 3-phosphate + ceramide-1 (C26)  (mitochondrion)
   Genes: YALI0D18458g
   Evidence: PMID 17880915, 18296751
   Note: Reaction included due to orthology and bidirectional BLAST with S. cerevisiae gene, added by getModelFromHomology

35. IPS phospholipase C (y000618), EC 3.1.4.-
   H2O + inositol-P-ceramide B' (C24) -> 1D-myo-inositol 3-phosphate + ceramide-2' (C24)  (mitochondrion)
   Genes: YALI0D18458g
   Evidence: PMID 17880915, 18296751
   Note: Reaction included due to orthology and bidirectional BLAST with S. cerevisiae gene, added by getModelFromHomology

36. IPS phospholipase C (y000619), EC 3.1.4.-
   H2O + inositol-P-ceramide B' (C26) -> 1D-myo-inositol 3-phosphate + ceramide-2' (C26)  (mitochondrion)
   Genes: YALI0D18458g
   Evidence: PMID 17880915, 18296751
   Note: Reaction included due to orthology and bidirectional BLAST with S. cerevisiae gene, added by getModelFromHomology

37. IPS phospholipase C (y000620), EC 3.1.4.-
   H2O + inositol-P-ceramide B (C24) -> 1D-myo-inositol 3-phosphate + ceramide-2 (C24)  (mitochondrion)
   Genes: YALI0D18458g
   Evidence: PMID 17880915, 18296751
   Note: Reaction included due to orthology and bidirectional BLAST with S. cerevisiae gene, added by getModelFromHomology

38. IPS phospholipase C (y000621), EC 3.1.4.-
   H2O + inositol-P-ceramide B (C26) -> 1D-myo-inositol 3-phosphate + ceramide-2 (C26)  (mitochondrion)
   Genes: YALI0D18458g
   Evidence: PMID 17880915, 18296751
   Note: Reaction included due to orthology and bidirectional BLAST with S. cerevisiae gene, added by getModelFromHomology

39. IPS phospholipase C (y000622), EC 3.1.4.-
   H2O + inositol-P-ceramide C (C24) -> 1D-myo-inositol 3-phosphate + ceramide-3 (C24)  (mitochondrion)
   Genes: YALI0D18458g
   Evidence: PMID 17880915, 18296751
   Note: Reaction included due to orthology and bidirectional BLAST with S. cerevisiae gene, added by getModelFromHomology

40. IPS phospholipase C (y000623), EC 3.1.4.-
   H2O + inositol-P-ceramide C (C26) -> 1D-myo-inositol 3-phosphate + ceramide-3 (C26)  (mitochondrion)
   Genes: YALI0D18458g
   Evidence: PMID 17880915, 18296751
   Note: Reaction included due to orthology and bidirectional BLAST with S. cerevisiae gene, added by getModelFromHomology

41. IPS phospholipase C (y000624), EC 3.1.4.-
   H2O + inositol-P-ceramide D (C24) -> 1D-myo-inositol 3-phosphate + ceramide-4 (C24)  (mitochondrion)
   Genes: YALI0D18458g
   Evidence: PMID 17880915, 18296751
   Note: Reaction included due to orthology and bidirectional BLAST with S. cerevisiae gene, added by getModelFromHomology

42. IPS phospholipase C (y000625), EC 3.1.4.-
   H2O + inositol-P-ceramide D (C26) -> 1D-myo-inositol 3-phosphate + ceramide-4 (C26)  (mitochondrion)
   Genes: YALI0D18458g
   Evidence: PMID 17880915, 18296751
   Note: Reaction included due to orthology and bidirectional BLAST with S. cerevisiae gene, added by getModelFromHomology

43. IPS phospholipase C (y000626), EC 3.1.4.-
   H2O + mannosylinositol phosphorylceramide A (C24) -> ceramide-1 (C24) + mannose-1D-myo-inositol 1-phosphate  (mitochondrion)
   Genes: YALI0D18458g
   Evidence: PMID 17880915, 18296751
   Note: Reaction included due to orthology and bidirectional BLAST with S. cerevisiae gene, added by getModelFromHomology

44. IPS phospholipase C (y000627), EC 3.1.4.-
   H2O + mannosylinositol phosphorylceramide A (C26) -> ceramide-1 (C26) + mannose-1D-myo-inositol 1-phosphate  (mitochondrion)
   Genes: YALI0D18458g
   Evidence: PMID 17880915, 18296751
   Note: Reaction included due to orthology and bidirectional BLAST with S. cerevisiae gene, added by getModelFromHomology

45. IPS phospholipase C (y000628), EC 3.1.4.-
   H2O + mannosylinositol phosphorylceramide B' (C24) -> ceramide-2' (C24) + mannose-1D-myo-inositol 1-phosphate  (mitochondrion)
   Genes: YALI0D18458g
   Evidence: PMID 17880915, 18296751
   Note: Reaction included due to orthology and bidirectional BLAST with S. cerevisiae gene, added by getModelFromHomology

46. IPS phospholipase C (y000629), EC 3.1.4.-
   H2O + mannosylinositol phosphorylceramide B' (C26) -> ceramide-2' (C26) + mannose-1D-myo-inositol 1-phosphate  (mitochondrion)
   Genes: YALI0D18458g
   Evidence: PMID 17880915, 18296751
   Note: Reaction included due to orthology and bidirectional BLAST with S. cerevisiae gene, added by getModelFromHomology

47. IPS phospholipase C (y000630), EC 3.1.4.-
   H2O + mannosylinositol phosphorylceramide B (C24) -> ceramide-2 (C24) + mannose-1D-myo-inositol 1-phosphate  (mitochondrion)
   Genes: YALI0D18458g
   Evidence: PMID 17880915, 18296751
   Note: Reaction included due to orthology and bidirectional BLAST with S. cerevisiae gene, added by getModelFromHomology

48. IPS phospholipase C (y000631), EC 3.1.4.-
   H2O + mannosylinositol phosphorylceramide B (C26) -> ceramide-2 (C26) + mannose-1D-myo-inositol 1-phosphate  (mitochondrion)
   Genes: YALI0D18458g
   Evidence: PMID 17880915, 18296751
   Note: Reaction included due to orthology and bidirectional BLAST with S. cerevisiae gene, added by getModelFromHomology

49. IPS phospholipase C (y000632), EC 3.1.4.-
   H2O + mannosylinositol phosphorylceramide C (C24) -> ceramide-3 (C24) + mannose-1D-myo-inositol 1-phosphate  (mitochondrion)
   Genes: YALI0D18458g
   Evidence: PMID 17880915, 18296751
   Note: Reaction included due to orthology and bidirectional BLAST with S. cerevisiae gene, added by getModelFromHomology

50. IPS phospholipase C (y000633), EC 3.1.4.-
   H2O + mannosylinositol phosphorylceramide C (C26) -> ceramide-3 (C26) + mannose-1D-myo-inositol 1-phosphate  (mitochondrion)
   Genes: YALI0D18458g
   Evidence: PMID 17880915, 18296751
   Note: Reaction included due to orthology and bidirectional BLAST with S. cerevisiae gene, added by getModelFromHomology

51. IPS phospholipase C (y000634), EC 3.1.4.-
   H2O + mannosylinositol phosphorylceramide D (C24) -> ceramide-4 (C24) + mannose-1D-myo-inositol 1-phosphate  (mitochondrion)
   Genes: YALI0D18458g
   Evidence: PMID 17880915, 18296751
   Note: Reaction included due to orthology and bidirectional BLAST with S. cerevisiae gene, added by getModelFromHomology

52. IPS phospholipase C (y000635), EC 3.1.4.-
   H2O + mannosylinositol phosphorylceramide D (C26) -> ceramide-4 (C26) + mannose-1D-myo-inositol 1-phosphate  (mitochondrion)
   Genes: YALI0D18458g
   Evidence: PMID 17880915, 18296751
   Note: Reaction included due to orthology and bidirectional BLAST with S. cerevisiae gene, added by getModelFromHomology

53. IPS phospholipase C (y000636), EC 3.1.4.-
   H2O + inositol phosphomannosylinositol phosphoceramide A (C24) -> ceramide-1 (C24) + mannose-(1D-myo-inositol 1-phosphate)2  (mitochondrion)
   Genes: YALI0D18458g
   Evidence: PMID 17880915, 18296751
   Note: Reaction included due to orthology and bidirectional BLAST with S. cerevisiae gene, added by getModelFromHomology

54. IPS phospholipase C (y000637), EC 3.1.4.-
   H2O + inositol phosphomannosylinositol phosphoceramide A (C26) -> ceramide-1 (C26) + mannose-(1D-myo-inositol 1-phosphate)2  (mitochondrion)
   Genes: YALI0D18458g
   Evidence: PMID 17880915, 18296751
   Note: Reaction included due to orthology and bidirectional BLAST with S. cerevisiae gene, added by getModelFromHomology

55. IPS phospholipase C (y000638), EC 3.1.4.-
   H2O + inositol phosphomannosylinositol phosphoceramide B' (C24) -> ceramide-2' (C24) + mannose-(1D-myo-inositol 1-phosphate)2  (mitochondrion)
   Genes: YALI0D18458g
   Evidence: PMID 17880915, 18296751
   Note: Reaction included due to orthology and bidirectional BLAST with S. cerevisiae gene, added by getModelFromHomology

56. IPS phospholipase C (y000639), EC 3.1.4.-
   H2O + inositol phosphomannosylinositol phosphoceramide B' (C26) -> ceramide-2' (C26) + mannose-(1D-myo-inositol 1-phosphate)2  (mitochondrion)
   Genes: YALI0D18458g
   Evidence: PMID 17880915, 18296751
   Note: Reaction included due to orthology and bidirectional BLAST with S. cerevisiae gene, added by getModelFromHomology

57. IPS phospholipase C (y000640), EC 3.1.4.-
   H2O + inositol phosphomannosylinositol phosphoceramide B (C24) -> ceramide-2 (C24) + mannose-(1D-myo-inositol 1-phosphate)2  (mitochondrion)
   Genes: YALI0D18458g
   Evidence: PMID 17880915, 18296751
   Note: Reaction included due to orthology and bidirectional BLAST with S. cerevisiae gene, added by getModelFromHomology

58. IPS phospholipase C (y000641), EC 3.1.4.-
   H2O + inositol phosphomannosylinositol phosphoceramide B (C26) -> ceramide-2 (C26) + mannose-(1D-myo-inositol 1-phosphate)2  (mitochondrion)
   Genes: YALI0D18458g
   Evidence: PMID 17880915, 18296751
   Note: Reaction included due to orthology and bidirectional BLAST with S. cerevisiae gene, added by getModelFromHomology

59. IPS phospholipase C (y000642), EC 3.1.4.-
   H2O + inositol phosphomannosylinositol phosphoceramide C (C24) -> ceramide-3 (C24) + mannose-(1D-myo-inositol 1-phosphate)2  (mitochondrion)
   Genes: YALI0D18458g
   Evidence: PMID 17880915, 18296751
   Note: Reaction included due to orthology and bidirectional BLAST with S. cerevisiae gene, added by getModelFromHomology

60. IPS phospholipase C (y000643), EC 3.1.4.-
   H2O + inositol phosphomannosylinositol phosphoceramide C (C26) -> ceramide-3 (C26) + mannose-(1D-myo-inositol 1-phosphate)2  (mitochondrion)
   Genes: YALI0D18458g
   Evidence: PMID 17880915, 18296751
   Note: Reaction included due to orthology and bidirectional BLAST with S. cerevisiae gene, added by getModelFromHomology

61. IPS phospholipase C (y000644), EC 3.1.4.-
   H2O + inositol phosphomannosylinositol phosphoceramide D (C24) -> ceramide-4 (C24) + mannose-(1D-myo-inositol 1-phosphate)2  (mitochondrion)
   Genes: YALI0D18458g
   Evidence: PMID 17880915, 18296751
   Note: Reaction included due to orthology and bidirectional BLAST with S. cerevisiae gene, added by getModelFromHomology

62. IPS phospholipase C (y000645), EC 3.1.4.-
   H2O + inositol phosphomannosylinositol phosphoceramide D (C26) -> ceramide-4 (C26) + mannose-(1D-myo-inositol 1-phosphate)2  (mitochondrion)
   Genes: YALI0D18458g
   Evidence: PMID 17880915, 18296751
   Note: Reaction included due to orthology and bidirectional BLAST with S. cerevisiae gene, added by getModelFromHomology

63. IPS phospholipase C (y000646), EC 3.1.4.-
   H2O + inositol-P-ceramide A (C24) -> 1D-myo-inositol 1-phosphate + ceramide-1 (C24)  (endoplasmic reticulum)
   Genes: YALI0D18458g
   Evidence: PMID 11006294, 18296751
   Note: Reaction included due to orthology and bidirectional BLAST with S. cerevisiae gene, added by getModelFromHomology

64. IPS phospholipase C (y000647), EC 3.1.4.-
   H2O + inositol-P-ceramide A (C26) -> 1D-myo-inositol 1-phosphate + ceramide-1 (C26)  (endoplasmic reticulum)
   Genes: YALI0D18458g
   Evidence: PMID 11006294, 18296751
   Note: Reaction included due to orthology and bidirectional BLAST with S. cerevisiae gene, added by getModelFromHomology

65. IPS phospholipase C (y000648), EC 3.1.4.-
   H2O + inositol-P-ceramide B' (C24) -> 1D-myo-inositol 1-phosphate + ceramide-2' (C24)  (endoplasmic reticulum)
   Genes: YALI0D18458g
   Evidence: PMID 11006294, 18296751
   Note: Reaction included due to orthology and bidirectional BLAST with S. cerevisiae gene, added by getModelFromHomology

66. IPS phospholipase C (y000649), EC 3.1.4.-
   H2O + inositol-P-ceramide B' (C26) -> 1D-myo-inositol 1-phosphate + ceramide-2' (C26)  (endoplasmic reticulum)
   Genes: YALI0D18458g
   Evidence: PMID 11006294, 18296751
   Note: Reaction included due to orthology and bidirectional BLAST with S. cerevisiae gene, added by getModelFromHomology

67. IPS phospholipase C (y000650), EC 3.1.4.-
   H2O + inositol-P-ceramide B (C24) -> 1D-myo-inositol 1-phosphate + ceramide-2 (C24)  (endoplasmic reticulum)
   Genes: YALI0D18458g
   Evidence: PMID 11006294, 18296751
   Note: Reaction included due to orthology and bidirectional BLAST with S. cerevisiae gene, added by getModelFromHomology

68. IPS phospholipase C (y000651), EC 3.1.4.-
   H2O + inositol-P-ceramide B (C26) -> 1D-myo-inositol 1-phosphate + ceramide-2 (C26)  (endoplasmic reticulum)
   Genes: YALI0D18458g
   Evidence: PMID 11006294, 18296751
   Note: Reaction included due to orthology and bidirectional BLAST with S. cerevisiae gene, added by getModelFromHomology

69. IPS phospholipase C (y000652), EC 3.1.4.-
   H2O + inositol-P-ceramide C (C24) -> 1D-myo-inositol 1-phosphate + ceramide-3 (C24)  (endoplasmic reticulum)
   Genes: YALI0D18458g
   Evidence: PMID 11006294, 18296751
   Note: Reaction included due to orthology and bidirectional BLAST with S. cerevisiae gene, added by getModelFromHomology

70. IPS phospholipase C (y000653), EC 3.1.4.-
   H2O + inositol-P-ceramide C (C26) -> 1D-myo-inositol 1-phosphate + ceramide-3 (C26)  (endoplasmic reticulum)
   Genes: YALI0D18458g
   Evidence: PMID 11006294, 18296751
   Note: Reaction included due to orthology and bidirectional BLAST with S. cerevisiae gene, added by getModelFromHomology

71. IPS phospholipase C (y000654), EC 3.1.4.-
   H2O + inositol-P-ceramide D (C24) -> 1D-myo-inositol 1-phosphate + ceramide-4 (C24)  (endoplasmic reticulum)
   Genes: YALI0D18458g
   Evidence: PMID 11006294, 18296751
   Note: Reaction included due to orthology and bidirectional BLAST with S. cerevisiae gene, added by getModelFromHomology

72. IPS phospholipase C (y000655), EC 3.1.4.-
   H2O + inositol-P-ceramide D (C26) -> 1D-myo-inositol 1-phosphate + ceramide-4 (C26)  (endoplasmic reticulum)
   Genes: YALI0D18458g
   Evidence: PMID 11006294, 18296751
   Note: Reaction included due to orthology and bidirectional BLAST with S. cerevisiae gene, added by getModelFromHomology

73. serine palmitotransferase (y000993), EC 2.3.1.50
   L-serine + palmitoyl-CoA -> 3-ketosphinganine + CO2 + CoA  (endoplasmic reticulum)
   Genes: YALI0F15345g and YALI0C03179g
   Evidence: PMID 10713067, 18296751, 2066332, 8058731
   Note: Reaction included due to orthology and bidirectional BLAST with S. cerevisiae gene, added by getModelFromHomology, manual curated grRules

74. 3-dehydrosphinganine reductase (y000041), EC 1.1.1.102
   3-ketosphinganine + 2 H+ + NADPH -> NADP(+) + sphinganine  (endoplasmic reticulum)
   Genes: YALI0B17688g
   Evidence: PMID 18296751, 9804843
   Note: Reaction curated in iYali4.0

75. ceramide-1 synthase (24C) (y000263), EC 2.3.1.24
   sphinganine + tetracosanoyl-CoA -> ceramide-1 (C24) + CoA + H+  (endoplasmic reticulum)
   Genes: YALI0F06424g
   Evidence: PMID 11387200, 15692566, 18296751
   Note: Reaction included due to orthology and bidirectional BLAST with S. cerevisiae gene, added by getModelFromHomology, manual curated grRules

76. ceramide-1 synthase (26C) (y000264), EC 2.3.1.24
   hexacosanoyl-CoA + sphinganine -> ceramide-1 (C26) + CoA + H+  (endoplasmic reticulum)
   Genes: YALI0F06424g
   Evidence: PMID 11387200, 15692566, 18296751
   Note: Reaction included due to orthology and bidirectional BLAST with S. cerevisiae gene, added by getModelFromHomology, manual curated grRules

77. phytosphingosine synthesis (y000922), EC 1.-.-.-
   H+ + NADPH + oxygen + sphinganine -> H2O + NADP(+) + phytosphingosine  (endoplasmic reticulum)
   Genes: YALI0E17347g
   Evidence: PMID 18296751, 9368039
   Note: Reaction included due to orthology and bidirectional BLAST with S. cerevisiae gene, added by getModelFromHomology

78. sphingolipid long chain base kinase (sphinganine) (y001007), EC 2.7.1.91
   ATP + sphinganine -> ADP + H+ + sphinganine 1-phosphate  (endoplasmic reticulum)
   Genes: YALI0B11154g
   Evidence: PMID 18296751, 9677363
   Note: Reaction included due to orthology with S. cerevisiae gene, added by getModelFromHomology

79. sphinganine phosphate lyase (y001003), EC 4.1.2.27
   sphinganine 1-phosphate -> hexadecanal + O-phosphoethanolamine  (endoplasmic reticulum)
   Genes: YALI0E28237g
   Evidence: PMID 18296751, 9334171
   Note: Reaction included due to orthology and bidirectional BLAST with S. cerevisiae gene, added by getModelFromHomology

80. sphingoid base-phosphate phosphatase (sphinganine 1-phosphatase) (y001005), EC 3.1.3.-
   H2O + sphinganine 1-phosphate -> phosphate + sphinganine  (endoplasmic reticulum)
   Genes: YALI0E21197g
   Evidence: PMID 18296751, 9353337, 9419344
   Note: Reaction included due to orthology with S. cerevisiae gene, added by getModelFromHomology

Genes: YALI0B17688g, YALI0E17347g, YALI0F06424g, YALI0D20262g, YALI0D18458g, YALI0E28237g, YALI0F15345g, YALI0C03179g, YALI0E21197g, YALI0B11154g